Organism: Bos taurus
Category: Metabolite Pathway / Metabolic
Propagated by homology from SMP0026197

Reactions and transport:
1. NADH + Dihydroxyacetone phosphate + Hydrogen Ion => NAD + Glycerol 3-phosphate; enzyme: Glycerol-3-phosphate dehydrogenase [NAD(+)], cytoplasmic (GPD1)
2. Eicosanoyl-CoA + Glycerol 3-phosphate => Coenzyme A + LPA(20:0/0:0); enzyme: Dihydroxyacetone phosphate acyltransferase (GNPAT)
3. Transport: LPA(20:0/0:0) [Mitochondrial Outer Membrane] => LPA(20:0/0:0) [Endoplasmic Reticulum Membrane]
4. LPA(20:0/0:0) + Lauroyl-CoA => Coenzyme A + PA(20:0/12:0); enzyme: 1-acyl-sn-glycerol-3-phosphate acyltransferase alpha (AGPAT1)
5. Water + PA(20:0/12:0) => DG(20:0/12:0/0:0) + Phosphate; enzyme: Lipin 1 (LPIN1)
6. DG(20:0/12:0/0:0) + Nonadecanoyl-CoA => Coenzyme A + TG(20:0/12:0/19:0); enzyme: Diacylglycerol O-acyltransferase 1 (DGAT1)

Linked pathways:
Glycolysis via Dihydroxyacetone phosphate

Proteins:
Glycerol-3-phosphate dehydrogenase [NAD(+)], cytoplasmic (GPD1, Q5EA88); Dihydroxyacetone phosphate acyltransferase (GNPAT, A4IF87); Lipin 1 (LPIN1, E1BPE8); Diacylglycerol O-acyltransferase 1 (DGAT1, Q8MK44); 1-acyl-sn-glycerol-3-phosphate acyltransferase alpha (AGPAT1, Q95JH2)

Metabolites:
Coenzyme A; DG(20:0/12:0/0:0); Dihydroxyacetone phosphate; Eicosanoyl-CoA; Glycerol 3-phosphate; Hydrogen Ion; LPA(20:0/0:0); Lauroyl-CoA; NAD; NADH; Nonadecanoyl-CoA; PA(20:0/12:0); Phosphate; TG(20:0/12:0/19:0); Water

Summary:
A triglyceride (TG, triacylglycerol, TAG, or triacylglyceride) is an ester derived from glycerol and three fatty acids. Triglycerides are the main constituents of body fat in humans and other animals, as well as vegetable fat. They are also present in the blood to enable the bidirectional transference of adipose fat and blood glucose from the liver, and are a major component of human skin oils (Wikipedia). De novo biosynthesis of triglycerides is also known as the phosphatidic acid pathway, and it is mainly associated with the liver and adipose tissue. All membrane-localized enzymes are coloured dark green in the image. First, dihydroxyacetone phosphate (or glycerone phosphate) from glycolysis is used by the cytosolic enzyme glycerol-3-phosphate dehydrogenase [NAD(+)] to synthesize sn-glycerol 3-phosphate. Second, the mitochondrial outer membrane enzyme glycerol-3-phosphate acyltransferase esterifies an acyl-group to the sn-1 position of sn-glycerol 3-phosphate to form 1-acyl-sn-glycerol 3-phosphate (lysophosphatidic acid or LPA). The next three steps are localized to the endoplasmic reticulum membrane. The enzyme 1-acyl-sn-glycerol-3-phosphate acyltransferase converts LPA into phosphatidic acid (1,2-diacyl-sn-glycerol 3-phosphate) by esterifying an acyl-group to the sn-2 position of the glycerol backbone. Next, magnesium-dependent phosphatidate phosphatase catalyzes the conversion of phosphatidic acid into diacylglycerol. Last, the enzyme diacylglycerol O-acyltransferase synthesizes triacylglycerol from diacylglycerol and a fatty acyl-CoA.

References:
PMID 8944226, PMID 16305752, PMID 11860120, PMID 19393038, PMID 11827942, PMID 12077321

Pathway: De Novo Triacylglycerol Biosynthesis TG(20:0/12:0/19:0) (SMP0108288, PW109330)